0349f526-7816-4a7d-9967-1f75dd9ff00a (blhansen/GEM_method_review): Transport, Peroxisomal
Organism: an organism or community that the file does not name
50 reactions and 4 genes.
The model file names no subsystems; reactions are grouped by the subsystem or pathway that their identifiers have in BiGG, VMH, KEGG or MetaCyc, so a group may be only a fragment of its pathway.

1. acetoacetate intracellular transport unknown mechanism (ACACtx)
   acetoacetate [cytoplasm] <-> acetoacetate [peroxisome]

2. acetaldehyde peroxisomal diffusion (ACALDtx)
   acetaldehyde [peroxisome] <-> acetaldehyde [cytoplasm]

3. fatty acid intracellular transport (ADRNCOAtx)
   (7Z,10Z,13Z,16Z)-docosatetraenoyl-CoA(4-) [cytoplasm] <-> (7Z,10Z,13Z,16Z)-docosatetraenoyl-CoA(4-) [peroxisome]

4. fatty acid intracellular transport (ARACHCOAtx)
   icosanoyl-CoA [cytoplasm] <-> icosanoyl-CoA [peroxisome]

5. fatty acid intracellular transport (ARACHDCOAtx)
   arachidonoyl-CoA(4-) [cytoplasm] <-> arachidonoyl-CoA(4-) [peroxisome]

6. fatty acid intracellular transport (C226COAtx)
   docosahexaenoyl-CoA(4-) [cytoplasm] <-> docosahexaenoyl-CoA(4-) [peroxisome]

7. fatty acid intracellular transport (CLPNDCOAtx)
   (7Z,10Z,13Z,16Z,19Z)-docosapentaenoyl-CoA(4-) [cytoplasm] <-> (7Z,10Z,13Z,16Z,19Z)-docosapentaenoyl-CoA(4-) [peroxisome]

8. CO2 peroxisomal transport (CO2tp)
   CO2 [cytoplasm] <-> CO2 [peroxisome]

9. coenzyme A transport, peroxisomal (COAtp)
   coenzyme A(4-) [cytoplasm] <-> coenzyme A(4-) [peroxisome]

10. fatty acid intracellular transport (DCSPTN1COAtx)
   docosa-4,7,10,13,16-pentaenoyl coenzyme A [cytoplasm] <-> docosa-4,7,10,13,16-pentaenoyl coenzyme A [peroxisome]

11. ethanol reversible peroxisomal transport (ETOHtx)
   ethanol [cytoplasm] <-> ethanol [peroxisome]

12. FADH2 transporter, peroxisomal (FADH2tx)
   FADH2(2-) [cytoplasm] <-> FADH2(2-) [peroxisome]

13. FAD transporter, peroxisomal (FADtx)
   FAD [cytoplasm] <-> FAD [peroxisome]

14. lipid, flip-flop intracellular transport (FRDPtr)
   2-trans,6-trans-farnesyl diphosphate(3-) [peroxisome] <-> 2-trans,6-trans-farnesyl diphosphate(3-) [endoplasmic reticulum]

15. bile acid intracellular transport (GCHOLAtx)
   glycocholate [peroxisome] <-> glycocholate [cytoplasm]

16. glyoxylate transport, peroxisomal (GLXtp)
   glyoxylate [cytoplasm] <-> glyoxylate [peroxisome]

17. glycolate transport into peroxisome (GLYCLTtp)
   glycolate [cytoplasm] -> glycolate [peroxisome]

18. glycine passive transport to peroxisome (GLYtp)
   glycine [cytoplasm] <-> glycine [peroxisome]

19. hydrogen peroxide peroxisomal transport via diffusion (H2O2tp)
   hydrogen peroxide [cytoplasm] <-> hydrogen peroxide [peroxisome]

20. H2O transport, peroxisomal (H2Otp)
   H2O [cytoplasm] <-> H2O [peroxisome]

21. hdd2coa intracellular transport (HDD2COAtx)
   (E)-hexadec-2-enoyl-CoA(4-) [cytoplasm] <-> (E)-hexadec-2-enoyl-CoA(4-) [peroxisome]

22. Hydroxymethylglutaryl-CoA reversible peroxisomal transport (HMGCOAtx)
   (3S)-3-hydroxy-3-methylglutaryl-CoA [cytoplasm] <-> (3S)-3-hydroxy-3-methylglutaryl-CoA [peroxisome]

23. H transporter, peroxisome (Htx)
   H+ [cytoplasm] <-> H+ [peroxisome]

24. Isopentenyl diphosphate transport (peroxisome) (IPDPtx)
   isopentenyl diphosphate(3-) [peroxisome] <-> isopentenyl diphosphate(3-) [cytoplasm]

25. L-lysine transport, peroxisomal (irreversible) (LYStip)
   L-lysinium(1+) [cytoplasm] -> L-lysinium(1+) [peroxisome]

26. NADH transporter, peroxisome (NADHtpu)
   NADH(2-) [cytoplasm] -> NADH(2-) [peroxisome]

27. NADPH transporter, peroxisome (NADPHtxu)
   NADPH(4-) [cytoplasm] -> NADPH(4-) [peroxisome]

28. NADP transporter, peroxisome (NADPtxu)
   NADP(3-) [peroxisome] -> NADP(3-) [cytoplasm]

29. sodium transport via diffusion (perioxisome) (NAtx)
   sodium(1+) [cytoplasm] <-> sodium(1+) [peroxisome]

30. ammonia peroxisomal transport (NH4tp)
   ammonium [cytoplasm] <-> ammonium [peroxisome]

31. superoxide anion transport via diffusion (peroxisome) (O2Stx)
   superoxide [cytoplasm] <-> superoxide [peroxisome]

32. O2  transport, peroxisomal (O2tp)
   dioxygen [cytoplasm] <-> dioxygen [peroxisome]

33. fatty acid intracellular transport (OCCOAtx)
   octanoyl-CoA(4-) [cytoplasm] <-> octanoyl-CoA(4-) [peroxisome]

34. Diphosphate transporter, peroxisome (PPItx)
   diphosphate(3-) [cytoplasm] <-> diphosphate(3-) [peroxisome]

35. Sterol carrier protein 2 (SCP21x)
   phytanoyl-CoA(4-) [cytoplasm] <-> phytanoyl-CoA(4-) [peroxisome]
   Genes: HGNC:10606

36. Sterol carrier protein 2 (SCP22x)
   4,8 dimethylnonanoyl-CoA [cytoplasm] <-> 4,8 dimethylnonanoyl-CoA [peroxisome]
   Genes: HGNC:10606

37. bile acid intracellular transport (TCHOLAtx)
   taurocholate [peroxisome] <-> taurocholate [cytoplasm]

38. 2,3,4,5-Tetrahydropyridine-2-carboxylate transport, peroxisomal (THP2Ctp)
   1-piperideine-6-carboxylate [cytoplasm] <-> 1-piperideine-6-carboxylate [peroxisome]

39. fatty acid intracellular transport (TMNDNCCOAtx)
   (5Z,8Z,11Z,14Z,17Z)-icosapentaenoyl-CoA(4-) [cytoplasm] <-> (5Z,8Z,11Z,14Z,17Z)-icosapentaenoyl-CoA(4-) [peroxisome]

40. Neurotransmitter:Sodium Symporter (NSS) TCDB:2.A.22.3.3 (r0934)
   taurine [cytoplasm] -> taurine [peroxisome]
   Genes: HGNC:11052

41. MCT 1 Transport reaction (r0954)
   (R)-mevalonate [cytoplasm] <-> (R)-mevalonate [peroxisome]
   Genes: HGNC:10922

42. Postulated transport reaction (r0990)
   choloyl-CoA(4-) [peroxisome] <-> choloyl-CoA(4-) [cytoplasm]

43. Postulated transport reaction (r1014)
   ATP(4-) [endoplasmic reticulum] + (25R)-3alpha,7alpha,12alpha-trihydroxy-5beta-cholestan-26-oyl-CoA(4-) [endoplasmic reticulum] + H2O [endoplasmic reticulum] -> ADP(3-) [endoplasmic reticulum] + (25R)-3alpha,7alpha,12alpha-trihydroxy-5beta-cholestan-26-oyl-CoA(4-) [peroxisome] + H+ [endoplasmic reticulum] + phosphate [endoplasmic reticulum]

44. Active transport (r1148)
   2-oxoglutarate(2-) [cytoplasm] + isocitrate(3-) [peroxisome] <-> 2-oxoglutarate(2-) [peroxisome] + isocitrate(3-) [cytoplasm]

45. Postulated transport reaction (r1292)
   propionyl-CoA(4-) [cytoplasm] <-> propionyl-CoA(4-) [peroxisome]

46. transport of NAD into peroxisome (NADtx)
   NAD(1-) [cytoplasm] <-> NAD(1-) [peroxisome]

47. carnitine-propcarnitine carrier, peroxisomal (CRNCAR3tp)
   (R)-carnitine [cytoplasm] + O-propanoylcarnitine [peroxisome] -> (R)-carnitine [peroxisome] + O-propanoylcarnitine [cytoplasm]

48. Facilitated diffusion (r1006)
   O-malonylcarnitine [cytoplasm] + (R)-carnitine [peroxisome] -> O-malonylcarnitine [peroxisome] + (R)-carnitine [cytoplasm]

49. carnitine-acetylcarnitine carrier, peroxisomal (CRNCARtp)
   O-acetyl-L-carnitine [peroxisome] + (R)-carnitine [cytoplasm] -> O-acetyl-L-carnitine [cytoplasm] + (R)-carnitine [peroxisome]
   Genes: HGNC:2342

50. Facilitated diffusion (r1007)
   C20:4 carnitine [endoplasmic reticulum] + (R)-carnitine [cytoplasm] <-> C20:4 carnitine [cytoplasm] + (R)-carnitine [endoplasmic reticulum]

Genes: HGNC:2342, HGNC:10606, HGNC:11052, HGNC:10922